Path2Models BMID000000142617: Citrate cycle (TCA cycle)
Organism: Roseburia intestinalis M50/1
17 reactions and 17 genes.
The model assigns no subsystems; reactions are grouped by the KEGG pathway of their KEGG reaction, so a group may be only a fragment of its pathway. Arrows are two-way because the pipeline did not curate directions.

reaction | equation | compartment | EC | gene rule | PMID
MNXR5404_i: oxalosuccinate carboxy-lyase (2-oxoglutarate-forming) | H(+) + oxalatosuccinate(3-) ⇌ CO(2) + 2-oxoglutarate | intracellular | 1.1.1.41, 1.1.1.42, 4.1.1.- | ROI_22480 | -
MNXR31728_i: Isocitrate:NAD+ oxidoreductase (decarboxylating) | NAD(+) + isocitrate(3-) ⇌ NADH(2-) + CO(2) + 2-oxoglutarate | intracellular | 1.1.1.286, 1.1.1.41 | ROI_22480 | -
MNXR4383_i: ATP:oxaloacetate carboxy-lyase (transphosphorylating;phosphoenolpyruvate-forming) | CO(2) + ADP + phosphoenolpyruvate ⇌ ATP + oxaloacetate | intracellular | 4.1.1.49 | ROI_22220 | -
MNXR1298_i: acetyl-CoA:oxaloacetate C-acetyltransferase (thioester-hydrolysing) | H2O + acetyl-CoA(4-) + oxaloacetate ⇌ H(+) + CoA + citrate | intracellular | 2.3.3.1, 2.3.3.3, 4.1.3.7 | ROI_05900 or ROI_22180 or ROI_26170 | -
MNXR443_i: citrate hydro-lyase (cis-aconitate-forming) | H2O + cis-aconitate(3-) ⇌ citrate | intracellular | 4.2.1.3, 4.2.1.4 | ROI_34560 | -
MNXR389_i: acetyl-CoA:oxaloacetate C-acetyltransferase [(pro-S)-carboxymethyl-forming, ADP-phosphorylating] | CoA + citrate + ATP ⇌ acetyl-CoA(4-) + oxaloacetate + ADP + phosphate | intracellular | 2.3.3.8, 4.1.3.6 | ROI_05900 or ROI_22180 or ROI_26170 | -
MNXR56605_i: pyruvate:ferredoxin 2-oxidoreductase (CoA-acetylating) | H(+) + CO(2) + reduced ferredoxin + acetyl-CoA(4-) ⇌ CoA + oxidized ferredoxin + pyruvate | intracellular | 1.2.7.-, 1.2.7.1 | ROI_40260 or ROI_40270 or ROI_16660 or ROI_19110 | -
MNXR59103_i: pyruvate:thiamin diphosphate acetaldehydetransferase (decarboxylating) | H(+) + H(+) + pyruvate + Thiamine diphosphate ⇌ CO(2) + 2-Hydroxyethyl-ThPP | intracellular | 1.2.4.1, 2.2.1.6, 4.1.1.1 | ROI_13130 or ROI_24400 or ROI_35410 or ROI_40260 or ROI_40270 | -
MNXR59470_i: R03270 | H(+) + [Dihydrolipoyllysine-residue acetyltransferase] S-acetyldihydrolipoyllysine + Thiamine diphosphate ⇌ 2-Hydroxyethyl-ThPP + Enzyme N6-(lipoyl)lysine | intracellular | 1.2.4.1 | ROI_40260 or ROI_40270 | -
MNXR60456_i: enzyme N6-(dihydrolipoyl)lysine:NAD+ oxidoreductase | H(+) + NADH(2-) + Enzyme N6-(lipoyl)lysine ⇌ dihydrolipoylprotein + NAD(+) | intracellular | 1.8.1.4 | ROI_40260 or ROI_40270 | -
MNXR15075_i: acetyl-CoA:enzyme N6-(dihydrolipoyl)lysine S-acetyltransferase | dihydrolipoylprotein + acetyl-CoA(4-) ⇌ CoA + [Dihydrolipoyllysine-residue acetyltransferase] S-acetyldihydrolipoyllysine | intracellular | 2.3.1.12 | ROI_40260 or ROI_40270 | -
MNXR55831_i: GTP:oxaloacetate carboxy-lyase (adding GTP;phosphoenolpyruvate-forming) | H(+) + oxaloacetate + GTP ⇌ CO(2) + GDP(2-) + phosphoenolpyruvate | intracellular | 4.1.1.32 | ROI_22220 | -
MNXR57656_i: ITP:oxaloacetate carboxy-lyase (adding ITP; phosphoenolpyruvate-forming) | H(+) + CO(2) + phosphoenolpyruvate + IDP ⇌ ITP(3-) + oxaloacetate | intracellular | 4.1.1.32, 4.1.1.49 | ROI_22220 | -
MNXR4112_i: Pyruvate:carbon-dioxide ligase (ADP-forming) | pyruvate + ATP + bicarbonate ⇌ H(+) + oxaloacetate + ADP + phosphate | intracellular | 6.4.1.1 | ROI_21890 or ROI_21900 | -
MNXR35657_i: Isocitrate:NADP+ oxidoreductase | H(+) + oxalatosuccinate(3-) + NADPH ⇌ NADP(+) + isocitrate(3-) | intracellular | 1.1.1.42 | ROI_22480 | -
MNXR30609_i: isocitrate hydro-lyase (cis-aconitate-forming) | H2O + cis-aconitate(3-) ⇌ isocitrate(3-) | intracellular | 4.2.1.3 | ROI_34560 | -
MNXR2338_i: (S)-malate hydro-lyase (fumarate-forming) | H2O + fumarate(2-) ⇌ (S)-malate | intracellular | 4.2.1.2 | ROI_32280 or ROI_32300 | -